One subsystem of 249188.3 (emmamglass/ProbioticsAndWomensHealth), a genome-scale metabolic model of Parahaemophilus pittmaniae: 5 reactions and 2 genes.
The model file names no subsystems; reactions are grouped by the subsystem or pathway that their identifiers have in BiGG, VMH, KEGG or MetaCyc, so a group may be only a fragment of its pathway.
Identifiers like dia:Dtpsy_1592 are KEGG genes, often of other species, which seem to stand in for this genome's matching genes.

- 1,3,4,6-Tetrachloro-1,4-cyclohexadiene + H2O ⇌ H+ + Cl- + 2,4,5-Trichloro-2,5-cyclohexadiene-1-ol in the cytosol. 1,3,4,6-Tetrachloro-1,4-cyclohexadiene chlorohydrolase (EC 3.8.1.5), encoded by dia:Dtpsy_1592.
- 2,4,5-Trichloro-2,5-cyclohexadiene-1-ol + H2O ⇌ 2,5-Dichloro-2,5-cyclohexadiene-1,4-diol + H+ + Cl- in the cytosol. LINB2-RXN (EC 3.8.1.5), encoded by dia:Dtpsy_1592.
- beta-BHC + H2O ⇌ beta-2,3,4,5,6-Pentachlorocyclohexanol + H+ + Cl- in the cytosol. beta-hexachlorocyclohexane halidohydrolase (EC 3.8.1.5), encoded by dia:Dtpsy_1592.
- H2O + beta-2,3,4,5,6-Pentachlorocyclohexanol ⇌ beta-2,3,5,6-Tetrachloro-1,4-cyclohexanediol + H+ + Cl- in the cytosol. beta-2,3,4,5,6-Pentachlorocyclohexanol halidohydrolase (EC 3.8.1.5), encoded by dia:Dtpsy_1592.
- 4-Chlorocatechol + O2 → 5-Chloro-2-hydroxymuconic semialdehyde + H+ in the cytosol. rxn03706 (EC 1.13.11.2), encoded by mop:Mesop_0693.

Genes: dia:Dtpsy_1592, mop:Mesop_0693

Subsystem: Chlorocyclohexane and chlorobenzene degradation